pyrimidine deoxyribonucleotides de novo biosynthesis II in Lancefieldella rimae ATCC 49626
Subsystem of Generated by homology with MetaCyc database (JunGeng/Microbiota-D3), a genome-scale metabolic model of Lancefieldella rimae ATCC 49626. It holds 5 reactions and 5 genes.

1. dCTP deaminase (DCTP-DEAM-RXN), EC 3.5.4.13
   dCTP + H+ + H2O -> ammonium + dUTP  (system)
   Genes: dcd [WP_003148220.1]

2. dUTP diphosphatase;dUTP pyrophosphohydrolase;deoxyuridine 5'-triphosphate nucleotidohydrolase;deoxyuridine triphosphatase (DUTP-PYROP-RXN), EC 3.6.1.23, 3.6.1.9
   dUTP + H2O -> dUMP + diphosphate + H+  (system)
   Genes: dut [WP_003148699.1]

3. dTMP synthase;thymidylate synthase;5,10-methylenetetrahydrofolate:dUMP C-methyltransferase (THYMIDYLATESYN-RXN), EC 2.1.1.45
   dUMP + (-)CH2H4folate -> DIHYDROFOLATE-GLU-N + dTMP  (system)
   Genes: thyA [WP_003148419.1]

4. thymidylate kinase;dTMP kinase (DTMPKI-RXN), EC 2.7.4.12, 2.7.4.13, 2.7.4.9
   ATP + dTMP -> ADP + dTDP  (system)
   Genes: WP_040324670.1

5. dTDP kinase (DTDPKIN-RXN), EC 2.7.4.6
   ATP + dTDP -> ADP + dTTP  (system)
   Genes: ATORI0001_RS04995 [WP_003150068.1]